1491.662 (emmamglass/PATHGENN): Selenocompound metabolism
Organism: Clostridium botulinum
8 reactions and 27 genes.
The model file names no subsystems; reactions are grouped by the subsystem or pathway that their identifiers have in BiGG, VMH, KEGG or MetaCyc, so a group may be only a fragment of its pathway.
Gene identifiers with a prefix, such as nmv:NITMOv2_0338, appear to be sequence matches in KEGG and can belong to other species.

reaction | equation | compartment | EC | gene rule | PMID
ATP:selenate adenylyltransferase | Selenate + ATP ⇌ PPi + Adenylylselenate | cytosol | 2.7.7.4 | nmv:NITMOv2_0338 or gbm:Gbem_1629 or bsym:CIT39_26695 or rhz:RHPLAN_51790 or ctyk:CTK_C12920 or ahu:A6A40_03165 or brk:CWS35_01960 or nio:NITINOP_1277 or pmob:HG718_01310 | -
Hydrogen selenide:NADP+ oxidoreductase | Selenite + 3 NADPH + 4 H+ ⇌ 3 H2O + 3 NADP + Selenide | cytosol | 1.8.1.-, 1.8.1.9 | csm:CSUB8521_1088 or cby:CLM_1412 or dpb:BABL1_gene_827 or asoc:CB4_03538 or psim:KR76_26690 or cbo:CBO3433 or chy:CHY_0560 or cby:CLM_1418 | -
Selenide,Water Dikinase | Selenide + H2O + ATP ⇌ AMP + Selenophosphate + Phosphate + H+ | cytosol | 2.7.9.3 | cbb:CLD_1567 or cbh:CLC_2874 | -
Selenocysteine synthase | L-Seryl-tRNA(Sec) + Selenophosphate ⇌ L-Selenocysteinyl-tRNA(Sec) + Phosphate + 2 H+ | cytosol | 2.9.1.1 | cbj:H04402_03070 | -
methaneselenol:NADP+ oxidoreductase | Methylselenic acid + 2 NADPH + 3 H+ ⇌ Methaneselenol + 2 H2O + 2 NADP | cytosol | 1.8.1.9 | csm:CSUB8521_1088 or cby:CLM_1412 or dpb:BABL1_gene_827 or asoc:CB4_03538 or psim:KR76_26690 or cbo:CBO3433 or chy:CHY_0560 or cby:CLM_1418 | -
Selenomethionine methanethiol-lyase (deaminating) | Selenomethionine + H2O ⇌ Methaneselenol + NH3 + 2-Oxobutyrate | cytosol | 4.4.1.1, 4.4.1.11 | cbi:CLJ_B0032 or csq:CSCA_2942 or cby:CLM_0033 | -
Selenocystathionine L-homocysteine-lyase (deaminating) | Selenocystathionine + H2O ⇌ Selenohomocysteine + NH3 + Pyruvate | cytosol | 4.4.1.8 | cby:CLM_1576 or cbo:CBO0726 | -
5-methyltetrahydropteroyltri-L-glutamate:L-selenohomocysteine Se-methyltransferase | 5-Methyltetrahydropteroyltri-L-glutamate + Selenohomocysteine ⇌ Tetrahydropteroyltri-L-glutamate + Selenomethionine | cytosol | 2.1.1.13, 2.1.1.14 | cbf:CLI_1701 or eel:EUBELI_01383 | -

Genes: cbb:CLD_1567, cbh:CLC_2874, nmv:NITMOv2_0338, gbm:Gbem_1629, bsym:CIT39_26695, rhz:RHPLAN_51790, ctyk:CTK_C12920, ahu:A6A40_03165, brk:CWS35_01960, nio:NITINOP_1277, pmob:HG718_01310, csm:CSUB8521_1088, cby:CLM_1412, dpb:BABL1_gene_827, asoc:CB4_03538, psim:KR76_26690, cbo:CBO3433, chy:CHY_0560, cby:CLM_1418, cbj:H04402_03070, cbi:CLJ_B0032, csq:CSCA_2942, cby:CLM_0033, cby:CLM_1576, cbo:CBO0726, cbf:CLI_1701, eel:EUBELI_01383